Streptomycin biosynthesis - Vreelandella venusta Y2
KEGG pathway hhh00521
Organism: Vreelandella venusta Y2 (Prokaryotes > Bacteria > other Gammaproteobacteria > Vreelandella)
Derived from the reference map by orthology, which does not show that the pathway is active here.
Class: Metabolism > Biosynthesis of other secondary metabolites

Streptomycin is an aminocyclitol-aminoglycoside antibiotic produced by Streptomyces griseus. Streptomycin consists of aminocyclitol (streptidine), 6-deoxyhexose (streptose), and N-methyl-L-glucosamine moieties, which are formed by independent biosynthetic pathways. All of the moieties are derived from D-glucose. The streptidine moiety is synthesized via myo-inositol, which is then oxidized at C-1 and transaminated to give scyllo-inosamine. After phosphorylation, the compound is transamidinated by arginine. The same procedure is repeated at the C-3 position. The streptose moiety is made from D-glucose via a dTDP-glucose pathway. The exact biosynthetic route for the N-methyl-L-glucosamine moiety is unknown, though the biosynthetic gene cluster have been proposed.

## dTDP-L-Rha biosynthesis, Glc-1P => dTDP-L-Rha (module M00793, complete in this genome)
1. D-Glucose 1-phosphate => dTDP-glucose. dTTP + D-Glucose 1-phosphate <=> Diphosphate + dTDP-glucose (R02328, EC 2.7.7.24). Catalysed by glucose-1-phosphate thymidylyltransferase: rfbA (CLM76_17770).
2. dTDP-glucose => dTDP-4-oxo-6-deoxy-D-glucose. dTDP-glucose <=> dTDP-4-oxo-6-deoxy-D-glucose + H2O (R06513, EC 4.2.1.46). Catalysed by dTDP-glucose 4,6-dehydratase: rfbB (CLM76_17785).
3. dTDP-4-oxo-6-deoxy-D-glucose <=> dTDP-4-dehydro-beta-L-rhamnose (R06514, EC 5.1.3.13). Catalysed by dTDP-4-dehydrorhamnose 3,5-epimerase: rfbC (CLM76_17765).
4. dTDP-4-dehydro-beta-L-rhamnose => dTDP-L-rhamnose. dTDP-L-rhamnose + NADP+ <=> dTDP-4-dehydro-beta-L-rhamnose + NADPH + H+ (R02777, EC 1.1.1.133). Catalysed by dTDP-4-dehydrorhamnose reductase: CLM76_17775, CLM76_04670.

## Further reactions
  D-Glucose 1-phosphate <=> D-Glucose 6-phosphate (R08639, EC 5.4.2.2). Catalysed by phosphoglucomutase: CLM76_17620; phosphomannomutase / phosphoglucomutase: CLM76_08400.
  1D-myo-Inositol 3-phosphate => myo-Inositol. 1D-myo-Inositol 3-phosphate + H2O <=> myo-Inositol + Orthophosphate (R01187, EC 3.1.3.25). Catalysed by myo-inositol-1(or 4)-monophosphatase: CLM76_09150, CLM76_15645.
  D-Glucose => D-Glucose 6-phosphate. ATP + D-Glucose <=> ADP + D-Glucose 6-phosphate (R00299, EC 2.7.1.2). Catalysed by glucokinase: glk (CLM76_13530).

## Compounds on the reference map, across all species
D-Glucose; D-Glucose 6-phosphate; D-Glucose 1-phosphate; myo-Inositol; Streptomycin; dTDP-4-dehydro-beta-L-rhamnose; 2,4,6/3,5-Pentahydroxycyclohexanone; dTDP-glucose; Streptidine 6-phosphate; Streptomycin 6-phosphate; 1-Amino-1-deoxy-scyllo-inositol; Dihydrostreptomycin 6-phosphate; 1-Amino-1-deoxy-scyllo-inositol 4-phosphate; 1-Guanidino-1-deoxy-scyllo-inositol 4-phosphate; 1D-1-Guanidino-3-amino-1,3-dideoxy-scyllo-inositol; dTDP-L-rhamnose; dTDP-L-dihydrostreptose; 1D-myo-Inositol 3-phosphate; 1-Guanidino-1-deoxy-scyllo-inositol; 1D-1-Guanidino-1-deoxy-3-dehydro-scyllo-inositol; O-(1->4)-alpha-L-Dihydrostreptosyl-streptidine 6-phosphate; NDP-N-methyl-L-glucosamine; N1-Amidinostreptamine 6-phosphate; dTDP-4-oxo-6-deoxy-D-glucose

## Modules complete in this genome
  dTDP-L-Rha biosynthesis, Glc-1P => dTDP-L-Rha (M00793)

## Related pathways
  Polyketide sugar unit biosynthesis
